One subsystem of KBase model GCF_000724605.1, a genome-scale metabolic model of Actinotignum schaalii: 3 reactions.
The model file names no subsystems; reactions are grouped by the subsystem or pathway that their identifiers have in BiGG, VMH, KEGG or MetaCyc, so a group may be only a fragment of its pathway.

reaction | equation | compartment | EC | gene rule | PMID
protoporphyrinogen oxidase (anaerobic) | 3 Fumarate + ProtoporphyrinogenIX => 3 Succinate + Protoporphyrin | cytosol | 1.3.3.4 | - | -
4-amino-2-methyl-5-phosphomethylpyrimidine synthetase | H2O + NAD + AIR => NADH + 2 Formate + 4 H+ + 4-Amino-5-phosphomethyl-2-methylpyrimidine | cytosol | - | - | -
thiazole phosphate synthesis | ATP + L-Tyrosine + L-Cysteine + 1-deoxy-D-xylulose5-phosphate => H2O + CO2 + PPi + AMP + L-Alanine + 2 H+ + 4-Methyl-5--2-phosphoethyl-thiazole + 4-Hydroxy-benzylalcohol | cytosol | - | - | -

Subsystem: Cofactor and Prosthetic Group Biosynthesis